Tryptophan metabolism in Anaerostipes hadrus 1 (metagenomic species pangenome msp_0107)
Subsystem of Gut microbiome atlas model msp_0107, a genome-scale metabolic model of Anaerostipes hadrus 1 (metagenomic species pangenome msp_0107). It holds 6 reactions.
The model file names no subsystems; reactions are grouped by the subsystem or pathway that their identifiers have in BiGG, VMH, KEGG or MetaCyc, so a group may be only a fragment of its pathway.

1. N-Formylanthranilate amidohydrolase (rxn00729), EC 3.5.1.9
   H2O + Formylanthranilate ⇌ Formate + H+ + Anthranilate  (cytosol)

2. N-Formyl-L-kynurenine amidohydrolase (rxn01437), EC 3.5.1.9
   H2O + N-Formylkynurenine ⇌ Formate + H+ + L-Kynurenine  (cytosol)

3. Aryl-formylamine amidohydrolase (rxn03362), EC 3.5.1.9
   H2O + 5-Hydroxy-N-formylkynurenine ⇌ Formate + H+ + 5-Hydroxykynurenine  (cytosol)

4. Indole-3-acetaldehyde:NAD+ oxidoreductase (rxn01937), EC 1.2.1.3
   H2O + NAD + Indoleacetaldehyde → NADH + 2 H+ + Indoleacetate  (cytosol)

5. 3-Indoleacetonitrile aminohydrolase (rxn02219), EC 3.5.5.1
   2 H2O + 3-Indoleacetonitrile ⇌ NH3 + Indoleacetate  (cytosol)

6. 5-Hydroxyindoleacetaldehyde:NAD+ oxidoreductase (rxn03354), EC 1.2.1.3
   H2O + NAD + 5-Hydroxyindoleacetaldehyde → NADH + 2 H+ + 5-Hydroxyindoleacetate  (cytosol)